Xylene degradation in Coxiella burnetii (strain CbuG_Q212)
Subsystem of Path2Models BMID000000141227, a genome-scale metabolic model of Coxiella burnetii (strain CbuG_Q212). It holds 3 reactions.
The model assigns no subsystems; reactions are grouped by the KEGG pathway of their KEGG reaction, so a group may be only a fragment of its pathway. Arrows are two-way because the pipeline did not curate directions.

reaction | equation | compartment | EC | gene rule | PMID
MNXR353_i: acetaldehyde:NAD+ oxidoreductase (CoA-acetylating) | H(+) + NADH(2-) + acetyl-CoA(4-) ⇌ CoA + acetaldehyde + NAD(+) | intracellular | 1.2.1.10 | - | -
MNXR55808_i: R05297 | 2-Hydroxy-cis-hex-2,4-dienoate + H2O ⇌ 4-hydroxy-2-oxohexanoate | intracellular | 4.2.1.132, 4.2.1.80 | - | -
MNXR2998_i: R05298 | pyruvate + propanal ⇌ 4-hydroxy-2-oxohexanoate | intracellular | 4.1.3.-, 4.1.3.39 | - | -